blankName (MetNetComp/sbml2escher): Bile acid biosynthesis (part 1 of 2)
Organism: Homo sapiens
256 reactions and 94 genes.

reaction | equation | compartment | EC | gene rule | PMID
cholesterol,NADPH-hemoprotein reductase:oxygen oxidoreductase (7alpha-hydroxylating) | cholesterol + H+ + NADPH + O2 → 7alpha-hydroxycholesterol + H2O + NADP+ | endoplasmic reticulum | 1.14.13.17 | CYP7A1 | 1591235, 2106520, 7288293
7alpha-Hydroxycholesterol:NAD+ 3-oxidoreductase | 7alpha-hydroxycholesterol + NAD+ → 7alpha-hydroxycholest-4-en-3-one + H+ + NADH | endoplasmic reticulum | 1.1.1.181 | HSD3B7 | -
7alpha-hydroxycholest-4-en-3-one,[reduced NADPH---hemoprotein reductase]:oxygen oxidoreductase (12alpha-hydroxylating) | 7alpha-hydroxycholest-4-en-3-one + H+ + NADPH + O2 → 7alpha,12alpha-dihydroxycholest-4-en-3-one + H2O + NADP+ | endoplasmic reticulum | 1.14.13.95 | CYP8B1 | 1591235, 6806291
MAR01590 | 7alpha-hydroxycholest-4-en-3-one + H+ + NADH + O2 → 7alpha,12alpha-dihydroxycholest-4-en-3-one + H2O + NAD+ | endoplasmic reticulum | 1.14.13.95 | CYP8B1 | -
Cholest-5-Ene-3Beta, 7Alpha-Diol:NAD+ 3-Oxidoreductase Bile Acid Biosynthesis | 25-hydroxycholesterol + NADP+ ⇌ 7alpha-hydroxycholest-4-en-3-one + H+ + NADPH | endoplasmic reticulum | 1.1.1.181 | HSD3B7 | 12679481
Cholest-5-ene-3beta,7alpha-diol:NAD+ 3-oxidoreductase | 7alpha-hydroxycholesterol + NADP+ → 7alpha-hydroxycholest-4-en-3-one + H+ + NADPH | endoplasmic reticulum | 1.1.1.181 | HSD3B7 | 12679481
7alpha-Hydroxy-5beta-cholestan-3-one:NADP+ delta4-oxidoreductase | 7alpha,12alpha-dihydroxycholest-4-en-3-one + H+ + NADPH → 7alpha,12alpha-dihydroxy-5beta-cholestan-3-one + NADP+ | cytosol | 1.3.1.3, 1.3.99.6 | AKR1D1 | 7508385
3alpha,7alpha,12alpha-Trihydroxy-5beta-cholestane:NAD+ oxidoreductase (B-specific) | 7alpha,12alpha-dihydroxy-5beta-cholestan-3-one + H+ + NADH → 5beta-cholestan-3alpha,7alpha,12alpha-triol + NAD+ | cytosol | 1.1.1.50 | AKR1C4 | 1591235, 3459552
MAR01604 | 5beta-cholestan-3alpha,7alpha,12alpha-triol + H+ + NADPH + O2 → 5beta-cholestane-3alpha,7alpha,12alpha,26-tetrol + H2O + NADP+ | cytosol | 1.14.13.15 | CYP27A1 | 1591235, 271969, 4026854, 7077149
MAR01608 | 5beta-cholestane-3alpha,7alpha,12alpha,26-tetrol + NAD+ → 3alpha,7alpha,12alpha-trihydroxy-5beta-cholestan-26-al + H+ + NADH | cytosol | 1.14.13.15 | CYP27A1 | 1591235, 6338006
3alpha,7alpha,12alpha-Trihydroxy-5beta-cholestan-26-al:NAD+ 26-oxidoreductase | 3alpha,7alpha,12alpha-trihydroxy-5beta-cholestan-26-al + H2O + NAD+ → 3alpha,7alpha,12alpha-trihydroxy-5beta-cholestanate + 2 H+ + NADH | cytosol | 1.14.13.15 | CYP27A1 | 1591235, 5723340, 5914340
3alpha,7alpha,12alpha-trihydroxy-5beta-cholestanoate:CoA ligase (AMP-forming) | 3alpha,7alpha,12alpha-trihydroxy-5beta-cholestanate + ATP + CoA → 25(R)THCA-CoA + AMP + PPi | cytosol | 6.2.1.7 | SLC27A5 or SLC27A2 | 10479480, 10749848, 11980911
MAR03210 | H2O + NADP+ + 3alpha,7alpha,12alpha-trihydroxy-5beta-cholestan-27-al ⇌ 3alpha,7alpha,12alpha-trihydroxy-5beta-cholestanate + 2 H+ + NADPH | cytosol | - | - | 9210654, 9660774
Aldehyde Dehydrogenase (NAD+) | 3alpha,7alpha,12alpha-trihydroxy-5beta-cholestanate + 2 H+ + NADH ⇌ H2O + NAD+ + 3alpha,7alpha,12alpha-trihydroxy-5beta-cholestan-27-al | cytosol | 1.2.1.3 | ALDH3A1 or ALDH9A1 | 1591235
MAR03774 | 5beta-cholestane-3alpha,7alpha,12alpha,27,27-pentaol ⇌ H2O + 3alpha,7alpha,12alpha-trihydroxy-5beta-cholestan-27-al | cytosol | - | - | 9210654, 9660774
MAR01803 | 3alpha,7alpha,12alpha-trihydroxy-5beta-cholestan-26-al + H+ + NADH ⇌ 5beta-cholestane-3alpha,7alpha,12alpha,27-tetraol + NAD+ | cytosol | 1.14.13.15 | CYP27A1 | 9660774
MAR01804 | 5beta-cholestane-3alpha,7alpha,12alpha,27-tetraol + H+ + NADPH + O2 → 5beta-cholestane-3alpha,7alpha,12alpha,27,27-pentaol + H2O + NADP+ | cytosol | 1.14.13.- | CYP2E1 or CYP27A1 | 9210654, 9660774
MAR03766 | 5beta-cholestane-3alpha,7alpha,12alpha,26-tetrol + H+ + NADPH + O2 → 5beta-cholestane-3alpha,7alpha,12alpha,27,27-pentaol + H2O + NADP+ | cytosol | - | - | 9210654, 9660774
Quinine 3-Monooxygenase | 5beta-cholestan-3alpha,7alpha,12alpha-triol + H+ + NADPH + O2 → H2O + NADP+ + 5beta-cholestane-3alpha,7alpha,12alpha,25-tetrol | cytosol | 1.14.13.67 | - | 10706592, 11454857, 9931427
Quinine 3-Monooxygenase | H+ + NADPH + O2 + 5beta-cholestane-3alpha,7alpha,12alpha,25-tetrol → H2O + NADP+ + 5beta-cholestane-3alpha,7alpha,12alpha,23,25-pentol | cytosol | 1.14.13.67 | - | 10706592, 11454857, 9931427
Quinine 3-Monooxygenase | H+ + NADPH + O2 + 5beta-cholestane-3alpha,7alpha,12alpha,25-tetrol → H2O + NADP+ + 5beta-cholestane-3alpha,7alpha,12alpha,24r,25-pentol | cytosol | 1.14.13.67 | - | 10706592, 11454857, 9931427
Quinine 3-Monooxygenase | H+ + NADPH + O2 + 5beta-cholestane-3alpha,7alpha,12alpha,25-tetrol → H2O + NADP+ + 5beta-cholestane-3alpha,7alpha,12alpha,25,27-pentol | cytosol | 1.14.13.67 | - | 10706592, 11454857, 9931427
3alpha,7alpha,12alpha-Trihydroxy-5beta-cholestane:NADP+ oxidoreductase (B-specific) | 7alpha,12alpha-dihydroxy-5beta-cholestan-3-one + H+ + NADPH → 5beta-cholestan-3alpha,7alpha,12alpha-triol + NADP+ | cytosol | 1.1.1.50, 1.1.1.213 | AKR1C2 or AKR1C1 or AKR1C3 or AKR1C4 | 1591235, 3459552
MAR01605 | 5beta-cholestan-3alpha,7alpha,12alpha-triol + H+ + NADPH + O2 → 5beta-cholestane-3alpha,7alpha,12alpha,26-tetrol + H2O + NADP+ | mitochondria | 1.14.13.15 | CYP27A1 | 1708392, 2019602, 9660774
MAR01609 | 5beta-cholestane-3alpha,7alpha,12alpha,26-tetrol + NAD+ → 3alpha,7alpha,12alpha-trihydroxy-5beta-cholestan-26-al + H+ + NADH | mitochondria | 1.14.13.15 | CYP27A1 | -
MAR01613 | 3alpha,7alpha,12alpha-trihydroxy-5beta-cholestan-26-al + NADH + O2 → 3alpha,7alpha,12alpha-trihydroxy-5beta-cholestanate + H2O + NAD+ | mitochondria | 1.14.13.15 | CYP27A1 | -
MAR03214 | 3alpha,7alpha,12alpha-trihydroxy-5beta-cholestan-27-al + H2O + NADP+ ⇌ 3alpha,7alpha,12alpha-trihydroxy-5beta-cholestanate + 2 H+ + NADPH | mitochondria | - | CYP27A1 | 9210654, 9660774
Aldehyde Dehydrogenase (NAD+) | 3alpha,7alpha,12alpha-trihydroxy-5beta-cholestanate + 2 H+ + NADH → 3alpha,7alpha,12alpha-trihydroxy-5beta-cholestan-27-al + H2O + NAD+ | mitochondria | 1.2.1.3 | ALDH2 or ALDH1B1 or ALDH7A1 | 1591235
MAR01806 | 3alpha,7alpha,12alpha-trihydroxy-5beta-cholestan-27-al + H+ + NADH ⇌ 5beta-cholestane-3alpha,7alpha,12alpha,27-tetraol + NAD+ | mitochondria | 1.14.13.15 | CYP27A1 | 9660774
MAR01802 | 5beta-cholestan-3alpha,7alpha,12alpha-triol + H+ + NADPH + O2 ⇌ 5beta-cholestane-3alpha,7alpha,12alpha,27-tetraol + H2O + NADP+ | mitochondria | 1.14.13.- | CYP2E1 or CYP27A1 | 9660774, 9660774, 9210654
MAR01805 | 5beta-cholestane-3alpha,7alpha,12alpha,27-tetraol + H+ + NADPH + O2 → 5beta-cholestane-3alpha,7alpha,12alpha,27,27-pentaol + H2O + NADP+ | mitochondria | 1.14.13.- | CYP2E1 or CYP27A1 | 9210654, 9660774
MAR01807 | 3alpha,7alpha,12alpha-trihydroxy-5beta-cholestan-27-al + H2O ⇌ 5beta-cholestane-3alpha,7alpha,12alpha,27,27-pentaol | mitochondria | 1.14.13.15 | CYP27A1 | 9210654, 9660774
MAR03209 | 5beta-cholestane-3alpha,7alpha,12alpha,26-tetrol + NAD+ ⇌ 3alpha,7alpha,12alpha-trihydroxy-5beta-cholestan-27-al + H+ + NADH | mitochondria | 1.14.13.67 | CYP27A1 | 9660774
MAR01614 | 3alpha,7alpha,12alpha-trihydroxy-5beta-cholestan-26-al + NADPH + O2 → 3alpha,7alpha,12alpha-trihydroxy-5beta-cholestanate + H2O + NADP+ | mitochondria | 1.14.13.15 | CYP27A1 | 1708392, 9660774
MAR01610 | 5beta-cholestane-3alpha,7alpha,12alpha,26-tetrol + NADP+ → 3alpha,7alpha,12alpha-trihydroxy-5beta-cholestan-26-al + H+ + NADPH | mitochondria | 1.14.13.15 | CYP27A1 | 1708392, 9660774
MAR03768 | 5beta-cholestane-3alpha,7alpha,12alpha,26-tetrol + H+ + NADPH + O2 → 5beta-cholestane-3alpha,7alpha,12alpha,27,27-pentaol + H2O + NADP+ | mitochondria | - | CYP27A1 | 9210654, 9660774
3alpha,7alpha,12alpha-trihydroxy-5beta-cholestanoate:CoA ligase (AMP-forming) | 3alpha,7alpha,12alpha-trihydroxy-5beta-cholestanate + ATP + CoA → 25(R)THCA-CoA + AMP + PPi | endoplasmic reticulum | 6.2.1.7 | SLC27A5 or SLC27A2 | 10198260, 3183523, 8301225
Alpha-Methylacyl Coenzyme A Racemase | 25(R)THCA-CoA → 25(S)THCA-CoA | endoplasmic reticulum | 5.1.99.4 | AMACR | -
3alpha,7alpha,12alpha-trihydroxy-5beta-cholestanoate:CoA ligase (AMP-forming) | 3alpha,7alpha,12alpha-trihydroxy-5beta-cholestanate + ATP + CoA → 25(R)THCA-CoA + AMP + PPi | peroxisome | 6.2.1.7 | SLC27A5 or SLC27A2 | -
3alpha,7alpha,12alpha-trihydroxy-5beta-cholestan-26-oyl-CoA 25-epimerase | 25(R)THCA-CoA → 25(S)THCA-CoA | peroxisome | 5.1.99.4 | AMACR | 11864182, 11060344, 10709654, 11060344, 11060344
MAR01638 | 25(S)THCA-CoA + FADH2 + O2 → 3alpha,7alpha,12alpha-trihydroxy-5beta-cholest-24-enoyl-CoA + FAD + 2 H2O | peroxisome | 1.3.3.6, 1.17.99.- | ACOX3 or ACOX1 | 11356170, 8943006
(24R,25R)-3alpha,7alpha,12alpha,24-tetrahydroxy-5beta-cholestanoyl-CoA hydro-lyase [(24E)-3alpha,7alpha,12alpha-trihydroxy-5beta-cholest-24-enoyl-CoA-forming] | 3alpha,7alpha,12alpha-trihydroxy-5beta-cholest-24-enoyl-CoA + H2O → (24R,25R)3alpha,7alpha,12alpha,24-tetrahydroxy-5beta-cholestanoyl-CoA | peroxisome | 4.2.1.107 | ACAA1 and EHHADH and HSD17B4 | 8902629, 10709654
(24R,25R)-3alpha,7alpha,12alpha,24-tetrahydroxy-5beta-cholestanoyl-CoA:NAD+ oxidoreductase | (24R,25R)3alpha,7alpha,12alpha,24-tetrahydroxy-5beta-cholestanoyl-CoA + NAD+ → 3alpha,7alpha,12alpha-trihydroxy-5beta-24-oxocholestanoyl-CoA + H+ + NADH | peroxisome | 1.1.1.35, 1.1.1.211 | ACAA1 and EHHADH and HSD17B4 | 11330072, 10709654
3alpha,7alpha,12alpha-trihydroxy-5beta-cholanoyl-CoA:propanoyl-CoA C-acyltransferase | 3alpha,7alpha,12alpha-trihydroxy-5beta-24-oxocholestanoyl-CoA + CoA → choloyl-CoA + propanoyl-CoA | peroxisome | 2.3.1.176, 2.3.1.16 | ACAA1 or SCP2 or MYO5B | 1121274, 11356164, 6378901
choloyl-CoA hydrolase | choloyl-CoA + H2O → cholate + CoA + H+ | peroxisome | 3.1.2.27 | ACOT8 | 11454857, 10944470, 10817395, 11673457
Choloyl-CoA:glycine N-choloyltransferase | choloyl-CoA + taurine → CoA + taurocholate | peroxisome | 2.3.1.65 | BAAT | 10884298, 12239217, 12543708, 15026425, 3741411, 6884990
Bile Acid Coenzyme A: Amino Acid N-Acyltransferase | choloyl-CoA + glycine → CoA + glycocholate | peroxisome | 2.3.1.65 | BAAT | -
MAR01659 | ATP [cytosol] + choloyl-CoA [cytosol] + H2O [cytosol] → ADP [cytosol] + choloyl-CoA [peroxisome] + H+ [cytosol] + Pi [cytosol] | several | - | IDH3G or PDZD4 or ABCD1 or SLC6A8 or PNCK or SRPK3 or BCAP31 | 18619829, 6469982
choloyl-CoA hydrolase | choloyl-CoA + H2O → cholate + CoA + H+ | cytosol | 3.1.2.27 | ACOT8 | 10884298
MAR01830 | cholate + H2O + NADP+ → 3alpha,12alpha-dihydroxy-5beta-cholanate + H+ + NADPH + O2 | cytosol | 1.14.13.17 | CYP7A1 | 12393855, 11344576
MAR01832 | 3alpha,12alpha-dihydroxy-5beta-cholanate + ATP + CoA → AMP + deoxycholoyl-CoA + PPi | cytosol | 6.2.1.7 | SLC27A5 or SLC27A2 | 6639941
MAR01835 | CoA + H+ + taurodeoxycholate ⇌ deoxycholoyl-CoA + taurine | cytosol | 2.3.1.65 | BAAT | 11980911, 11980911, 10884298
MAR10069 | deoxycholoyl-CoA + glycine → CoA + glycodeoxycholate | cytosol | - | - | -
Glycodeoxycholate amidohydrolase | 3alpha,12alpha-dihydroxy-5beta-cholanate + glycine + H+ ⇌ glycodeoxycholate + H2O | cytosol | 3.5.1.24 | - | -
Glycodeoxycholic acid sulfotransferase | glycodeoxycholate + PAPS → H+ + PAP + Glycodeoxycholic acid 3-sulfate | cytosol | 2.8.2.14 | SULT2A1 | 16949895, 19131563, 25210150
3'-Phosphoadenylylsulfate:taurolithocholate sulfotransferase | PAPS + taurolithocholate ⇌ H+ + PAP + sulfotaurolithocholate | cytosol | 2.8.2.14 | SULT2A1 | -
Choloyl-CoA:glycine N-choloyltransferase | choloyl-CoA + taurine → CoA + taurocholate | cytosol | 2.3.1.65 | BAAT | 10884298, 12239217, 12543708, 15026425, 3741411, 6884990
Taurocholic acid sulfotransferase | PAPS + taurocholate → H+ + PAP + Taurocholic acid 3-sulfate | cytosol | 2.8.2.14 | SULT2A1 | 16949895, 19131563, 25210150
3alpha,7alpha-dihydroxy-5beta-cholanoyl-CoA:taurine N-choloyltransferase | chenodeoxycholoyl-CoA + taurine → CoA + taurochenodeoxycholate | cytosol | 2.3.1.65 | BAAT | 12810727, 6884990
Taurochenodeoxycholic acid 6alpha-hydroxylase | NADPH + O2 + taurochenodeoxycholate → H2O + NADP+ + Taurohyocholic acid; N-(3alpha,6alpha,7alpha-Trihydroxy-5beta-cholan-24-oyl)taurine | cytosol | 1.14.13.97 | CYP3A4 | 10216279, 17263554
Taurochenodeoxycholic acid sulfotransferase | PAPS + taurochenodeoxycholate → H+ + PAP + Taurochenodeoxycholic acid 3-sulfate | cytosol | 2.8.2.14 | SULT2A1 | 16949895, 19131563, 25210150
MAR01841 | ATP + lithocholate + taurine → AMP + H+ + PPi + taurolithocholate | cytosol | 6.2.1.-, 2.3.1.65 | BAAT | 11980911, 11980911
hypotaurine:NAD+ oxidoreductase | H+ + NADH + taurine → H2O + hypotaurine + NAD+ | cytosol | 1.8.1.3 | - | 13979247, 16680556, 7295801 Closed in the default model.
MAR08759 | 2 hypotaurine + O2 → 2 taurine | cytosol | - | - | - Closed in the default model.
Formation of Tauroursodeoxycholate | taurine + Ursodeoxycholyl Coenzyme A → CoA + tauroursodeoxycholate | cytosol | - | BAAT | 11344576, 6631218
Transport of Bile Acid, Tauroursodeoxycholate, Active Transport | ATP [cytosol] + H2O [cytosol] + tauroursodeoxycholate [cytosol] → ADP [cytosol] + H+ [cytosol] + Pi [cytosol] + tauroursodeoxycholate [extracellular] | several | - | ABCB11 or ABCC3 or ABCC11 | 19498215
Tauroursodeoxycholic acid sulfotransferase | PAPS + tauroursodeoxycholate → H+ + PAP + Tauroursodeoxycholic acid 3-sulfate | cytosol | 2.8.2.14 | SULT2A1 | 16949895, 19131563, 25210150
MAR10093 | taurine + alpha-muricholoyl-CoA → CoA + H+ + tauro-alpha-muricholic acid | cytosol | - | - | 12810727, 6884990
MAR10096 | taurine + beta-muricholoyl-CoA → CoA + H+ + tauro-beta-muricholic acid | cytosol | - | - | 12810727, 6884990
MAR10099 | taurine + omega-muricholoyl-CoA → CoA + H+ + tauro-omega-muricholic acid | cytosol | - | - | 12810727, 6884990
MAR10107 | taurine + hyocholoyl-CoA → CoA + H+ + taurohyocholic acid | cytosol | - | - | 12810727, 6884990
MAR10113 | taurine + dehydrocholoyl-CoA → CoA + H+ + taurodehydrocholic acid | cytosol | - | - | 12810727, 6884990
MAR10123 | taurine + hyodeoxycholoyl-CoA → CoA + H+ + tauro-hyodeoxycholic acid | cytosol | - | - | -
MAR10130 | taurine + ursodeoxycholoyl-CoA → CoA + tauroursodeoxycholate | cytosol | - | - | -
3-dehydro-deoxycholic acid formation | 3alpha,12alpha-dihydroxy-5beta-cholanate + H+ + NADPH + O2 → 2 H2O + NADP+ + 3-dehydro-Deoxycholate | cytosol | 1.14.13.97 | CYP3A4 | 15708356, 17263554
UDP-Glucuronosyltransferase (UGT) cytosolic (deoxycholic acid) | 3alpha,12alpha-dihydroxy-5beta-cholanate + UDP-glucuronate → UDP + Deoxycholic acid-24glucuronide, CDA-24G | cytosol | 2.4.1.17 | UGT2B7 or UGT2A1 | 23756265, 21995321
UDP-Glucuronosyltransferase (UGT) cytosolic (deoxycholic acid) | 3alpha,12alpha-dihydroxy-5beta-cholanate + UDP-glucuronate → UDP + Deoxycholic acid-3glucuronide, CDA-3G | cytosol | 2.4.1.17 | UGT2B7 or UGT2A1 | 23756265, 21995321
Deoxycholic acid sulfotransferase | 3alpha,12alpha-dihydroxy-5beta-cholanate + PAPS → H+ + PAP + Deoxycholic acid 3-sulfate | cytosol | 2.8.2.14 | SULT2A1 | 16949895, 19131563, 25210150
3-dehydrocholic acid formation | cholate + H+ + NADPH + O2 → 2 H2O + NADP+ + 3-Dehydrocholic acid; 3oxo-7alpha,12alpha-Dihydroxy-5beta-cholan-24-oic acid | cytosol | 1.14.13.97 | CYP3A4 | 15708356, 17263554
UDP-Glucuronosyltransferase (UGT) cytosolic (cholic acid) | cholate + UDP-glucuronate → UDP + Cholic acid-24glucuronide, CA-24G | cytosol | 2.4.1.17 | UGT2A1 | 10529008, 8244999, 21995321, 23756265
Cholic acid sulfotransferase | cholate + PAPS → H+ + PAP + Cholic acid 3-sulfate | cytosol | 2.8.2.14 | SULT2A1 | 16949895, 19131563, 25210150
Choloyl-CoA:glycine N-choloyltransferase | choloyl-CoA + glycine → CoA + glycocholate | cytosol | 2.3.1.65 | BAAT | 10884298, 12239217, 12543708, 15026425, 3741411, 6884990
Glycocholic acid sulfotransferase | glycocholate + PAPS → H+ + PAP + Glycocholic acid 3-sulfate | cytosol | 2.8.2.14 | SULT2A1 | 16949895, 19131563, 25210150
MAR01682 | 5beta-cholestane-3alpha,7alpha-diol + H+ + NADPH + O2 → 5beta-cholestane-3alpha,7alpha,26-triol + H2O + NADP+ | mitochondria | 1.14.13.15 | CYP27A1 | 1708392, 2019602, 9660774
MAR01685 | 5beta-cholestane-3alpha,7alpha,26-triol + NADP+ → 3alpha,7alpha-dihydroxy-5beta-cholestan-26-al + H+ + NADPH | mitochondria | 1.14.13.15 | CYP27A1 | 1708392, 9660774
MAR01693 | 3alpha,7alpha-dihydroxy-5beta-cholestan-26-al + NADPH + O2 → 3alpha,7alpha-dihydroxy-5beta-cholestanate + H2O + NADP+ | mitochondria | 1.14.13.15 | CYP27A1 | 1708392, 9660774
MAR02891 | 3alpha,7alpha-dihydroxy-5beta-cholestan-26-al + H2O + NADP+ ⇌ 3alpha,7alpha-dihydroxy-5beta-cholestanate + 2 H+ + NADPH | mitochondria | 1.14.13.67 | CYP27A1 | 9660774
MAR02885 | 5beta-cholestane-3alpha,7alpha,26-triol + NAD+ ⇌ 3alpha,7alpha-dihydroxy-5beta-cholestan-26-al + H+ + NADH | mitochondria | 1.5.3.11 | CYP27A1 | 9660774
5-Beta-Cytochrome P450, Family 27, Subfamily A, Polypeptide 1 | 5beta-cholestane-3alpha,7alpha,26-triol + H+ + NADPH + O2 → 3alpha,7alpha-dihydroxy-5beta-cholestan-26-al + 2 H2O + NADP+ | mitochondria | 1.14.13.15 | CYP27A1 | -
MAR01687 | 5beta-cholestane-3alpha,7alpha-diol + H+ + NADPH + O2 → 5beta-cholestane-3alpha,7alpha,27-triol + H2O + NADP+ | mitochondria | 1.14.15.15 | CYP27A1 | 11454857
MAR01689 | 5beta-cholestane-3alpha,7alpha,27-triol + NAD+ → 3alpha,7alpha-dihydroxy-5beta-cholestan-27-al + H+ + NADH | mitochondria | 1.14.15.15 | CYP27A1 | 9660774
MAR01691 | 3alpha,7alpha-dihydroxy-5beta-cholestan-27-al + H2O + NADP+ → 3alpha,7alpha-dihydroxy-5beta-cholestanate + 2 H+ + NADPH | mitochondria | 1.14.13.15 | CYP27A1 | 9660774
3alpha,7alpha-dihydroxy-5beta-cholestanate:CoA ligase (AMP-forming) | 3alpha,7alpha-dihydroxy-5beta-cholestanate + ATP + CoA → 25(R)DHCA-CoA + AMP + PPi | endoplasmic reticulum | 6.2.1.28, 6.2.1.7 | SLC27A5 or SLC27A2 | 10198260, 12543708, 3183523
Alpha-Methylacyl Coenzyme A Racemase (Reductase) | 25(R)DHCA-CoA + 0.5 O2 → H2O + 3alpha,7alpha-dihydroxy-5beta-cholest-24-enoyl-CoA | endoplasmic reticulum | 5.1.99.4 | AMACR | -
3alpha,7alpha-dihydroxy-5beta-cholestanate:CoA ligase (AMP-forming) | 3alpha,7alpha-dihydroxy-5beta-cholestanate + ATP + CoA → 25(R)DHCA-CoA + AMP + PPi | peroxisome | 6.2.1.28, 6.2.1.7 | SLC27A5 or SLC27A2 | 10198260, 12543708, 3183523
3alpha,7alpha-dihydroxy-5beta-cholestanoyl-CoA 25-epimerase | 25(R)DHCA-CoA ⇌ 25(S)DHCA-CoA | peroxisome | 5.1.99.4 | AMACR | 7649182, 11060344, 10655068
MAR01704 | 25(S)DHCA-CoA + FAD → 3alpha,7alpha-dihydroxy-5beta-cholest-24-enoyl-CoA + FADH2 | peroxisome | 1.17.99.3 | ACOX2 | 8943006, 8387517
(24R,25R)-3alpha,7alpha,24-trihydroxy-5beta-cholestanoyl-CoA hydro-lyase [(24E)-3alpha,7alpha-Dihydroxy-5beta-cholest-24-enoyl-CoA-forming] | 3alpha,7alpha-dihydroxy-5beta-cholest-24-enoyl-CoA + H2O → (24R,25R)3alpha,7alpha,24-trihydroxy-5beta-cholestanoyl-CoA | peroxisome | 4.2.1.107 | EHHADH or HSD17B4 | 8902629, 19357427
(24R,25R)-3alpha,7alpha,24-trihydroxy-5beta-cholestanoyl-CoA:NAD+ oxidoreductase | (24R,25R)3alpha,7alpha,24-trihydroxy-5beta-cholestanoyl-CoA + NAD+ → 3alpha,7alpha-dihydroxy-24-oxo-5beta-cholestanoyl coa + H+ + NADH | peroxisome | 4.2.1.107 | ACAA1 and EHHADH and HSD17B4 | 8902629
Propanoyl-CoA:acetyl-CoA C-acyltransferase | 3alpha,7alpha-dihydroxy-24-oxo-5beta-cholestanoyl coa + CoA → chenodeoxycholoyl-CoA + propanoyl-CoA | peroxisome | 2.3.1.176, 2.3.1.154 | ACAA1 or SCP2 or MYO5B | 1703300, 10706581
chenodeoxycholoyl-CoA hydrolase | chenodeoxycholoyl-CoA + H2O → chenodiol + CoA + H+ | peroxisome | 3.1.2.2 | ACOT7 or ACOT2 or BAAT or ACOT4 or ACOT1 or ACOT6 | 11673457, 11454857, 10944470, 10817395
3alpha,7alpha-dihydroxy-5beta-cholanoyl-CoA:taurine N-choloyltransferase | chenodeoxycholoyl-CoA + taurine → CoA + taurochenodeoxycholate | peroxisome | 2.3.1.65 | BAAT | 12810727, 6884990
Bile Acid Coenzyme A: Amino Acid N-Acyltransferase | chenodeoxycholoyl-CoA + glycine → CoA + glycochenodeoxycholate | peroxisome | 2.3.1.65 | BAAT | -
Hydroxysteroid (17-Beta) Dehydrogenase 4 | (24R,25R)3alpha,7alpha,24-trihydroxy-5beta-cholestanoyl-CoA + 2 H+ + 2 NADPH + O2 → 3alpha,7alpha-dihydroxy-5beta-cholest-24-enoyl-CoA + 3 H2O + 2 NADP+ | peroxisome | - | HSD17B4 | -
Peroxisomal Thiolase 2 | 7 3alpha,7alpha-dihydroxy-5beta-cholest-24-enoyl-CoA + 3 CO2 + 8 CoA + 2 H2O → 8 propanoyl-CoA + 7 Chenodeoxyglycocholoyl Coenzyme A | peroxisome | 2.7.7.4 | SCP2 | 1703300
Bile Acid Coenzyme A: Amino Acid N-Acyltransferase | glycine + Chenodeoxyglycocholoyl Coenzyme A → CoA + glycochenodeoxycholate | peroxisome | 2.3.1.65 | BAAT | -
Alpha-Methylacyl Coenzyme A Racemase (Reductase) | 25(R)DHCA-CoA + 0.5 O2 → 3alpha,7alpha-dihydroxy-5beta-cholest-24-enoyl-CoA + H2O | peroxisome | 5.1.99.4 | AMACR | -
Propionyl Coenzyme A C2-Trimethyltridecanoyltransferase | 25(R)DHCA-CoA + CoA + O2 → chenodeoxycholoyl-CoA + H2O + propanoyl-CoA | peroxisome | 2.3.1.154 | SCP2 | 10706581
chenodeoxycholate:CoA ligase (AMP-forming) | ATP + chenodiol + CoA → AMP + chenodeoxycholoyl-CoA + PPi | endoplasmic reticulum | 6.2.1.7 | SLC27A5 or SLC27A2 | 10749848, 10884298, 15026425, 438652, 6173037
cholesterol,NADPH-hemoprotein reductase:oxygen oxidoreductase (24-hydroxylating) | cholesterol + H+ + NADPH + O2 → 24-hydroxycholesterol + H2O + NADP+ | cytosol | 1.14.13.98 | CYP46A1 | 14640697, 10377398
MAR01737 | 24-hydroxycholesterol + H+ + NADPH + O2 → cholest-5-ene-3beta,7alpha,24(S)-triol + H2O + NADP+ | cytosol | 1.14.13.99 | CYP39A1 | 10748047
MAR01738 | cholest-5-ene-3beta,7alpha,24(S)-triol + NAD+ → 4-cholesten-7alpha,24(S)-diol-3-one + H+ + NADH | cytosol | 1.1.1.181 | HSD3B7 | 12679481, 11067870
MAR01739 | 4-cholesten-7alpha,24(S)-diol-3-one + H+ + NADPH + O2 → 4-cholesten-7alpha,12alpha,24(S)-triol-3-one + H2O + NADP+ | cytosol | 1.14.13.95 | CYP8B1 | 10051404
MAR01740 | 4-cholesten-7alpha,12alpha,24(S)-triol-3-one + H+ + NADPH → 5beta-cholestan-7alpha,12alpha,24(S)-triol-3-one + NADP+ | cytosol | 1.3.1.3 | AKR1D1 | 7508385
MAR01742 | 5beta-cholestan-7alpha,12alpha,24(S)-triol-3-one + H+ + NADPH → 5beta-cholestan-3alpha,7alpha,12alpha,24(S)-tetrol + NADP+ | cytosol | 1.1.1.50 | AKR1C4 | 11158055
MAR01741 | 4-cholesten-7alpha,24(S)-diol-3-one + H+ + NADPH → 5beta-cholestan-7alpha,24(S)-diol-3-one + NADP+ | cytosol | 1.3.1.3 | AKR1D1 | 7508385
MAR01743 | 5beta-cholestan-7alpha,24(S)-diol-3-one + H+ + NADPH → 5beta-cholestan-3alpha,7alpha,24(S)-triol + NADP+ | cytosol | 1.1.1.50 | AKR1C4 | 11158055
MAR01746 | 5beta-cholestan-3alpha,7alpha,12alpha,24(S)-tetrol + H+ + NADPH + O2 → 5beta-cholestan-3alpha,7alpha,12alpha,24(S),27-pentol + H2O + NADP+ | mitochondria | 1.14.13.15 | CYP27A1 | 1708392, 2019602, 9660774
MAR01748 | 5beta-cholestan-3alpha,7alpha,12alpha,24(S),27-pentol + H+ + NADPH + O2 → 3alpha,7alpha,12alpha,24(S)-tetrahydroxy-5beta-cholestan-27-al + 2 H2O + NADP+ | mitochondria | 1.14.13.15 | CYP27A1 | 1708392, 9660774
MAR01750 | 3alpha,7alpha,12alpha,24(S)-tetrahydroxy-5beta-cholestan-27-al + NADPH + O2 → H2O + NADP+ + tetraHCA | mitochondria | 1.14.13.15 | CYP27A1 | 1708392, 9660774
MAR01747 | 5beta-cholestan-3alpha,7alpha,24(S)-triol + H+ + NADPH + O2 → 5beta-cholestan-3alpha,7alpha,24(S),27-tetrol + H2O + NADP+ | mitochondria | 1.14.13.15 | CYP27A1 | 1708392, 2019602, 9660774
MAR01749 | 5beta-cholestan-3alpha,7alpha,24(S),27-tetrol + H+ + NADPH + O2 → 3alpha,7alpha,24(S)-trihydroxy-5beta-cholestan-27-al + 2 H2O + NADP+ | mitochondria | 1.14.13.15 | CYP27A1 | 1708392, 9660774
MAR01751 | 3alpha,7alpha,24(S)-trihydroxy-5beta-cholestan-27-al + NADPH + O2 → 3,7,24THCA + H2O + NADP+ | mitochondria | 1.14.13.15 | CYP27A1 | 1708392, 9660774
MAR01754 | ATP + CoA + tetraHCA → 25(R)TetraHCA-CoA + AMP + PPi | cytosol | 6.2.1.7 | SLC27A5 or SLC27A2 | 10479480, 10749848, 11980911